Citric acid cycle in Salmonella enterica subsp enterica serovar Enteritidis str 629163
Subsystem of AGORA2 Salmonella enterica subsp enterica serovar Enteritidis str 629163, a genome-scale metabolic model of Salmonella enterica subsp enterica serovar Enteritidis str 629163, version 2.01. It holds 23 reactions and 38 genes.

1. aconitase (half-reaction A, Citrate hydro-lyase), EC 4.2.1.3
   Citrate ⇌ cis-Aconitate + H2O  (cytosol)
   Genes: SEEE9163_RS33945 or (SEEE9163_RS27195 and (WP_000099470.1 or SEEE9163_RS27195))

2. aconitase (half-reaction B, Isocitrate hydro-lyase), EC 4.2.1.3
   cis-Aconitate + H2O ⇌ Isocitrate  (cytosol)
   Genes: SEEE9163_RS33945 or ((WP_000099470.1 or SEEE9163_RS27195) and SEEE9163_RS27195)

3. isocitrate dehydrogenase NAD irreversible
   Isocitrate + NAD+ → 2-Oxoglutarate + CO2 + NADH  (cytosol)

4. 2-oxoglutarate dehydrogenase, EC 1.2.4.2
   2-Oxoglutarate + H+ + Thiamine diphosphate → 3-Carboxy-1-hydroxypropyl-ThPP + CO2  (cytosol)
   Genes: 891414.3.14_12.peg or 891414.3.15_11.peg or 891414.3.2072_13.peg

5. 3-Carboxy-1-hydroxypropyl-ThPP:lipoamide, EC 1.2.4.2
   3-Carboxy-1-hydroxypropyl-ThPP + lipoamide ⇌ S-Succinyldihydrolipoamide + Thiamine diphosphate  (cytosol)
   Genes: 891414.3.14_12.peg or 891414.3.15_11.peg or 891414.3.2072_13.peg

6. Isocitrate Dehydrogenase (NADP), EC 1.1.1.42
   Isocitrate + NADP+ → 2-Oxoglutarate + CO2 + NADPH  (cytosol)
   Genes: 891414.3.4367_7.peg

7. Isocitrate lyase, EC 4.1.3.1
   Isocitrate → glyoxylate + Succinate  (cytosol)
   Genes: 891414.3.1364_41.peg

8. succinate dehydrogenase
   FAD + Succinate → FADH2 + Fumarate  (cytosol)

9. fumarate reductase, EC 1.3.99.1
   Fumarate + Menaquinol 8 → Menaquinone 8 + Succinate  (cytosol)
   Genes: 891414.3.1218_24.peg or 891414.3.1219_26.peg

10. succinate dehydrogenase (irreversible) (menaquinone8)
   Menaquinone 8 + Succinate → Fumarate + Menaquinol 8  (cytosol)
   Genes: 891414.3.18_33.peg or 891414.3.19_29.peg

11. fumarate reductase, EC 1.3.99.1
   2-Demethylmenaquinol 8 + Fumarate → 2-Demethylmenaquinone 8 + Succinate  (cytosol)
   Genes: 891414.3.1218_24.peg or 891414.3.1219_26.peg

12. succinate dehydrogenase (irreversible), EC 1.3.5.2
   Ubiquinone-8 + Succinate → Fumarate + Ubiquinol-8  (cytosol)
   Genes: 891414.3.18_33.peg or 891414.3.19_29.peg

13. fumarate reductase, EC 1.3.99.1
   Fumarate + Ubiquinol-8 → Ubiquinone-8 + Succinate  (cytosol)

14. succinyl-CoA synthetase (ADP-forming), EC 6.2.1.5
   ATP + CoA + Succinate ⇌ ADP + phosphate + Succinyl-CoA  (cytosol)
   Genes: 891414.3.12_20.peg or 891414.3.13_21.peg

15. succinyl-CoA:enzyme N6-(dihydrolipoyl)lysine S-succinyltransferase, irreversible
   dihydrolipoamide + Succinyl-CoA → S-Succinyldihydrolipoamide + CoA  (cytosol)
   Genes: 891414.3.14_12.peg or 891414.3.15_11.peg or 891414.3.2072_13.peg

16. Fumarase, EC 4.2.1.2
   Fumarate + H2O ⇌ L-malate  (cytosol)
   Genes: 891414.3.1232_36.peg or 891414.3.1258_35.peg or 891414.3.4613_34.peg or 891414.3.4614_36.peg

17. Malate Dehydrogenase, EC 1.1.1.299, 1.1.1.37
   L-malate + NAD+ ⇌ H+ + NADH + Oxaloacetate  (cytosol)
   Genes: 891414.3.2742_38.peg

18. ITP oxaloacetate carboxy lyase adding ITP phosphoenolpyruvate forming, irreversible
   ITP(3-) + Oxaloacetate → CO2 + IDP(3-) + Phosphoenolpyruvate  (cytosol)
   Genes: SEEE9163_RS27650 or WP_001575134.1

19. Oxaloacetate synthase, reversible, EC 2.3.3.1, 2.3.3.3, 4.1.3.7
   Citrate + CoA + H+ ⇌ Acetyl-CoA + H2O + Oxaloacetate  (cytosol)
   Genes: 891414.3.20.peg

20. phosphoenolpyruvate carboxykinase, EC 4.1.1.49
   ATP + Oxaloacetate → ADP + CO2 + Phosphoenolpyruvate  (cytosol)
   Genes: SEEE9163_RS39050

21. malic enzyme (NAD), EC 1.1.1.38
   L-malate + NAD+ → CO2 + NADH + Pyruvate  (cytosol)
   Genes: SEEE9163_RS46260 or WP_000447951.1

22. Citrate Lyase, EC 4.1.3.6
   Citrate → Acetate + Oxaloacetate  (cytosol)
   Genes: (SEEE9163_RS32340 or SEEE9163_RS33445) or (SEEE9163_RS32335 or SEEE9163_RS33450) or (SEEE9163_RS33440 or SEEE9163_RS32345)

23. succinate dehyrdogenase, EC 1.3.99.1
   FADH2 + Ubiquinone-8 ⇌ FAD + Ubiquinol-8  (cytosol)
   Genes: ((SEEE9163_RS29960 or SEEE9163_RS24335) and (WP_000775561.1 or SEEE9163_RS24340 or SEEE9163_RS29955)) or SEEE9163_RS24350 or SEEE9163_RS24345